Path2Models BMID000000140457: Porphyrin and chlorophyll metabolism
Organism: Clavibacter michiganensis subsp. sepedonicus (strain ATCC 33113 / JCM 9667)
16 reactions and 13 genes.
The model assigns no subsystems; reactions are grouped by the KEGG pathway of their KEGG reaction, so a group may be only a fragment of its pathway. Arrows are two-way because the pipeline did not curate directions.

1. protoheme IX farnesyltransferase, EC 2.5.1.-
   H2O + heme b + Farnesyl diphosphate <=> diphosphate(3-) + ferroheme o  (intracellular)
   Genes: CMS_RS09775 [CMS_1977]

2. R07412
   ferroheme o <=> heme a  (intracellular)
   Genes: CMS_RS09770 [CMS_1976]

3. L-glutamate:tRNA(Glu) ligase (AMP-forming), EC 6.1.1.17, 6.1.1.24
   ATP + L-glutamate + tRNA(Glu) <=> diphosphate(3-) + AMP + L-glutamyl-tRNA(Glu)  (intracellular)
   Genes: gltX [CMS_1428]

4. L-glutamate-semialdehyde: NADP+ oxidoreductase(L-glutamyl-tRNA(Glu)-forming), EC 1.2.1.70
   H(+) + NADPH + L-glutamyl-tRNA(Glu) <=> (S)-4-amino-5-oxopentanoic acid zwitterion + NADP(+) + tRNA(Glu)  (intracellular)
   Genes: CMS_RS14055 [CMS_2850]

5. (S)-4-Amino-5-oxopentanoate 4,5-aminomutase, EC 5.4.3.8
   5-aminolevulinate <=> (S)-4-amino-5-oxopentanoic acid zwitterion  (intracellular)
   Genes: hemL [CMS_2838]

6. protoheme ferro-lyase (protoporphyrin-forming), EC 4.99.1.1
   2 H(+) + heme b <=> Fe(2+) + Protoporphyrin  (intracellular)
   Genes: CMS_RS14010 [CMS_2842]

7. protoporphyrinogen-IX:oxygen oxidoreductase, EC 1.3.3.4
   3 hydrogen peroxide + Protoporphyrin <=> protoporphyrinogen(2-) + 3 dioxygen  (intracellular)
   Genes: hemG [CMS_2848]

8. Hemoglobin:oxygen oxidoreductase (alpha-methylene-oxydizing, hydroxylating), EC 1.14.99.3
   Fe(3+) + 3 H2O + carbon monoxide(1+) + biliverdin(2-) + FAD + globin <=> FADH2 + 3 dioxygen + hemoglobin  (intracellular)
   Genes: CMS_RS13975 [CMS_2835]

9. Coproporphyrinogen:oxygen oxidoreductase(decarboxylating), EC 1.3.3.3
   2 H(+) + dioxygen + coproporphyrinogen III(4-) <=> 2 CO(2) + 2 H2O + protoporphyrinogen(2-)  (intracellular)
   Genes: hemW [CMS_1742]

10. coproporphyrinogen-III:S-adenosyl-L-methionine oxidoreductase(decarboxylating), EC 1.3.99.22
   2 CO(2) + 2 5'-deoxyadenosine + protoporphyrinogen(2-) + 2 L-methionine zwitterion <=> 2 S-adenosyl-L-methionine + coproporphyrinogen III(4-)  (intracellular)
   Genes: hemW [CMS_1742]

11. Uroporphyrinogen-III carboxy-lyase, EC 4.1.1.37
   4 H(+) + uroporphyrinogen III(8-) <=> 4 CO(2) + coproporphyrinogen III(4-)  (intracellular)
   Genes: hemE [CMS_2849]

12. Uroporphyrinogen I carboxy-lyase, EC 4.1.1.37
   4 H(+) + uroporphyrinogen I <=> 4 CO(2) + coproporphyrinogen I  (intracellular)
   Genes: hemE [CMS_2849]

13. protoporphyrinogen IX:menaquinone oxidoreductase, EC 1.3.5.3
   Protoporphyrin + 3 Menaquinol <=> protoporphyrinogen(2-) + 3 Menaquinone  (intracellular)
   Genes: hemG [CMS_2848]

14. Hydroxymethylbilane hydro-lyase(cyclizing), EC 4.2.1.75
   H2O + uroporphyrinogen III(8-) <=> preuroporphyrinogen(8-)  (intracellular)
   Genes: CMS_RS14000 [CMS_2840]

15. porphobilinogen:(4-[2-carboxyethyl]-3-[carboxymethyl]pyrrol-2-yl)methyltransferase (hydrolysing), EC 2.5.1.61, 4.2.1.24, 4.3.1.8
   H2O + 4 porphobilinogen(1-) <=> 4 NH4(+) + preuroporphyrinogen(8-)  (intracellular)
   Genes: hemC [CMS_2841]

16. 5-aminolevulinate hydro-lyase (adding 5-aminolevulinate and cyclizing; porphobilinogen-forming), EC 4.2.1.24
   H(+) + 2 H2O + porphobilinogen(1-) <=> 2 5-aminolevulinate  (intracellular)
   Genes: hemB [CMS_2839]

Genes: hemW, CMS_RS09775, CMS_RS14010, hemG, hemE, CMS_RS14000, hemC, hemB, hemL, CMS_RS14055, gltX, CMS_RS09770, CMS_RS13975